Terpenoid backbone biosynthesis in an organism or community that the file does not name
Subsystem of bin22.mdl (vicru93/Community-scale-metabolic-modelling-in-AD), a genome-scale metabolic model of an organism or community that the file does not name. It holds 11 reactions and 10 genes.
The model file names no subsystems; reactions are grouped by the subsystem or pathway that their identifiers have in BiGG, VMH, KEGG or MetaCyc, so a group may be only a fragment of its pathway.

1. dimethyallyl diphosphate:NADP+ oxidoreductase, EC 1.17.1.2
   NADPH + H+ + 1-Hydroxy-2-methyl-2-butenyl 4-diphosphate -> H2O + NADP + DMAPP  (cytosol)
   Genes: bin22.fa_assembly.RAST.CDS.1866 and bin22.fa_assembly.RAST.CDS.1866_mRNA

2. Dimethylallyl-diphosphate:isopentenyl-diphosphate, EC 2.5.1.1
   Isopentenyldiphosphate + DMAPP -> PPi + H+ + Geranyldiphosphate  (cytosol)

3. Geranyl-diphosphate:isopentenyl-diphosphate geranyltrans-transferase, EC 2.5.1.10
   Isopentenyldiphosphate + Geranyldiphosphate -> PPi + H+ + Farnesyldiphosphate  (cytosol)
   Genes: bin22.fa_assembly.RAST.CDS.1186 and bin22.fa_assembly.RAST.CDS.1186_mRNA

4. (2E,6E)-farnesyl-diphosphate:isopentenyl-diphosphate farnesyltranstransferase (adding 3 isopentenyl units), EC 2.5.1.83
   3 Isopentenyldiphosphate + Farnesyldiphosphate -> 3 PPi + 3 H+ + all-trans-Hexaprenyl diphosphate  (cytosol)

5. 1-Deoxy-D-xylulose-5-phosphate isomeroreductase, EC 1.1.1.267
   NADP + 2-C-methyl-D-erythritol4-phosphate <-> NADPH + H+ + 1-deoxy-D-xylulose5-phosphate  (cytosol)
   Genes: bin22.fa_assembly.RAST.CDS.1942 and bin22.fa_assembly.RAST.CDS.1942_mRNA

6. 1-hydroxy-2-methyl-2-(E)-butenyl 4-diphosphate reductase (dmpp), EC 1.17.1.2
   NADH + H+ + 1-Hydroxy-2-methyl-2-butenyl 4-diphosphate -> H2O + NAD + DMAPP  (cytosol)
   Genes: (bin22.fa_assembly.RAST.CDS.1866 and bin22.fa_assembly.RAST.CDS.1866_mRNA) or bin22.fa_assembly.RAST.CDS.1866

7. isopentenyl-diphosphate:NAD+ oxidoreductase, EC 1.17.1.2
   NADH + H+ + 1-Hydroxy-2-methyl-2-butenyl 4-diphosphate -> H2O + NAD + Isopentenyldiphosphate  (cytosol)
   Genes: bin22.fa_assembly.RAST.CDS.1866 and bin22.fa_assembly.RAST.CDS.1866_mRNA

8. isopentenyl-diphosphate:NAD(P)+ oxidoreductase, EC 1.17.1.2
   NADPH + H+ + 1-Hydroxy-2-methyl-2-butenyl 4-diphosphate -> H2O + NADP + Isopentenyldiphosphate  (cytosol)
   Genes: (bin22.fa_assembly.RAST.CDS.1866 and bin22.fa_assembly.RAST.CDS.1866_mRNA) or bin22.fa_assembly.RAST.CDS.1866

9. CTP: 2-C-Methyl-D-erythritol 4-phosphate cytidylyltransferase, EC 2.7.7.60
   CTP + 2-C-methyl-D-erythritol4-phosphate -> PPi + 4--cytidine5-diphospho-2-C-methyl-D-erythritol  (cytosol)

10. ATP:4-(Cytidine 5'-diphospho)-2-C-methyl-D-erythritol 2-phosphotransferase, EC 2.7.1.148
   ATP + 4--cytidine5-diphospho-2-C-methyl-D-erythritol -> ADP + H+ + 2-phospho-4--cytidine5-diphospho-2-C-methyl-D-erythritol  (cytosol)
   Genes: bin22.fa_assembly.RAST.CDS.1823_mRNA and bin22.fa_assembly.RAST.CDS.1823

11. 2-Phospho-4-(cytidine 5'-diphospho)-2-C-methyl-D-erythritol CMP-lyase (cyclizing), EC 4.6.1.12
   2-phospho-4--cytidine5-diphospho-2-C-methyl-D-erythritol <-> CMP + 2-C-methyl-D-erythritol2-4-cyclodiphosphate  (cytosol)
   Genes: bin22.fa_assembly.RAST.CDS.1294 and bin22.fa_assembly.RAST.CDS.1294_mRNA